One subsystem of SRR9222496.asm1 (Gibbons-Lab/2021_microbiome_course_data), a genome-scale metabolic model of an organism or community that the file does not name: 28 reactions and 19 genes.
The model file names no subsystems; reactions are grouped by the subsystem or pathway that their identifiers have in BiGG, VMH, KEGG or MetaCyc, so a group may be only a fragment of its pathway.

reaction | equation | compartment | EC | gene rule | PMID
Acireductone dioxygenase | 1,2-Dihydroxy-5-(methylthio)pent-1-en-3-one + O2 -> 4-Methylthio-2-oxobutanoate + Formate + H+ | cytosol | 1.13.11.54 | - | -
Methionine transaminase | 4-Methylthio-2-oxobutanoate + L-Glutamate <-> 2-Oxoglutarate + H+ + L-Methionine | cytosol | 2.6.1.5, 2.6.1.57 | k141_22_65 | -
Methionine adenosyltransferase | ATP + H2O + L-Methionine -> S-Adenosyl-L-methionine + Phosphate + Diphosphate | cytosol | 2.5.1.6 | k141_145_93 or (k141_145_93 and k141_86_85) | -
Cytosine 5 methyltransferase | S-Adenosyl-L-methionine + Cytosine <-> 5-Methylcytosine + S-Adenosyl-L-homocysteine + H+ | cytosol | 2.1.1.37 | k141_54_38 or k141_73_37 or k141_98_30 | -
S-adenosylhomocysteine nucleosidase | S-Adenosyl-L-homocysteine + H2O -> Adenine + S-Ribosyl-L-homocysteine | cytosol | 3.2.2.9 | k141_105_11 or k141_91_110 | -
S-ribosylhomocysteine cleavage enzyme | S-Ribosyl-L-homocysteine -> 4,5-dihydroxy-2,3-pentanedione + L-Homocysteine | cytosol | 4.4.1.21 | k141_91_109 | -
Cystathionine beta synthase | L-Homocysteine + L-Serine -> L-Cystathionine + H2O | cytosol | 4.2.1.22 | k141_86_78 | -
Cystathionine g lyase | L-Cystathionine + H2O -> 2-Oxobutanoate + L-Cysteine + Ammonium | cytosol | 4.4.1.1 | k141_152_32 | -
Metb1 (rev) | O Acetyl L homoserine + L-Cysteine <-> Acetate + L-Cystathionine + H+ | cytosol | 2.5.1.48 | k141_152_32 | -
HCYSS2 | Acetate + H+ + L-Homocysteine + Sulfite + Oxidized thioredoxin -> O Acetyl L homoserine + Reduced thioredoxin + Thiosulfate | cytosol | - | k141_152_32 | -
O acetylhomoserine  thiol  lyase | O Acetyl L homoserine + Methanethiol -> Acetate + H+ + L-Methionine | cytosol | 2.5.1.49 | k141_152_32 or (k141_152_32 and k141_86_78) | -
Methionine g lyase | H2O + L-Methionine -> 2-Oxobutanoate + Methanethiol + Ammonium | cytosol | 4.4.1.11 | k141_152_32 or k141_22_39 | -
Methionine oxidation (spontaneous) | Hydrogen peroxide + L-Methionine -> H2O + L-Methionine Sulfoxide | cytosol | - | none (spontaneous) | -
L-methionine-S-oxide reductase | L-Methionine Sulfoxide + Reduced thioredoxin -> H2O + L-Methionine + Oxidized thioredoxin | cytosol | 1.8.4.13, 1.8.4.14 | k141_71_52 | -
Methionine oxidation 2 (spontaneous) | Hydrogen peroxide + L-Methionine -> H2O + L-methionine-R-sulfoxide | cytosol | - | none (spontaneous) | -
L-methionine-R-sulfoxide reductase | L-methionine-R-sulfoxide + Reduced thioredoxin -> H2O + L-Methionine + Oxidized thioredoxin | cytosol | 1.8.4.14 | k141_71_52 | -
MS_1 | L-Homocysteine + 5 Methyltetrahydropteroyltri L glutamate C25H36N8O12 <-> Tetrahydropteroyltri L glutamate C24H34N8O12 + L-Methionine | cytosol | - | k141_89_68 | -
O acetylhomoserine  thiol  lyase | O Acetyl L homoserine + Hydrogen sulfide -> Acetate + H+ + L-Homocysteine | cytosol | 2.5.1.49 | k141_152_32 or k141_22_39 | -
Homocysteine S-methyltransferase | S-Adenosyl-L-methionine + L-Homocysteine -> S-Adenosyl-L-homocysteine + H+ + L-Methionine | cytosol | 2.1.1.10 | k141_152_30 or k141_3_46 | -
Methionine synthase | 5-Methyltetrahydrofolate + L-Homocysteine -> H+ + L-Methionine + 5,6,7,8-Tetrahydrofolate | cytosol | 2.1.1.13 | k141_152_30 or k141_54_159 or (k141_152_30 and k141_54_159) | -
5 methyltetrahydropteroyltriglutamate homocysteine S methyltransferase | L-Homocysteine + 5 Methyltetrahydropteroyltri L glutamate C25H36N8O12 -> Tetrahydropteroyltri L glutamate C24H34N8O12 + L-Methionine | cytosol | 2.1.1.14 | k141_54_159 | -
O succinylhomoserine lyase  H2S | Hydrogen sulfide + O-Succinyl-L-homoserine <-> L-Homocysteine + Succinate + H+ | cytosol | 2.5.1.-, 2.5.1.48 | k141_152_32 or k141_22_39 | -
O-succinylhomoserine lyase (H2S) | Hydrogen sulfide + O-Succinyl-L-homoserine <-> H+ + L-Homocysteine + Succinate | cytosol | 2.5.1.-, 2.5.1.48 | k141_152_32 | -
Cystathionine b-lyase | L-Cystathionine + H2O -> L-Homocysteine + Ammonium + Pyruvate | cytosol | 4.4.1.8 | k141_152_32 or k141_91_183 | -
O-succinylhomoserine lyase (L-cysteine) | L-Cysteine + O-Succinyl-L-homoserine -> L-Cystathionine + H+ + Succinate | cytosol | 2.5.1.48 | k141_152_32 or k141_22_39 | -
Homoserine O trans acetylase | Acetyl-CoA + L-Homoserine -> O Acetyl L homoserine + CoA | cytosol | 2.3.1.31 | k141_152_32 or k141_71_63 | -
Homoserine O-succinyltransferase | L-Homoserine + Succinyl-CoA -> CoA + O-Succinyl-L-homoserine | cytosol | 2.3.1.46 | k141_71_63 | -
O succinylhomoserine lyase  elimination   reversible | H2O + O-Succinyl-L-homoserine -> 2-Oxobutanoate + H+ + Ammonium + Succinate | cytosol | 2.5.1.48, 4.2.99.9 | k141_152_32 or k141_22_39 | -

Subsystem: Methionine Metabolism